A KEGG organism pathway
Organism: Magnetospirillum sp. ME-1 (Prokaryotes > Bacteria > Alphaproteobacteria > Magnetospirillum)
Derived from the reference map by orthology, which does not show that the pathway is active here.

[Reaction sequence 1 (genes listed for only part of it)]
(1) L-Glutamate => 4-Aminobutanoate. Reaction R00261. No gene is listed for this step.
(2) 4-Aminobutanoate <=> Succinate semialdehyde. 4-Aminobutanoate + Pyruvate <=> Succinate semialdehyde + L-Alanine (R10178, EC 2.6.1.96). Catalysed by 4-aminobutyrate---pyruvate transaminase: WV31_18875.
(3) Succinate semialdehyde => Succinate. Succinate semialdehyde + NAD+ + H2O <=> Succinate + NADH + H+ (R00713, EC 1.2.1.16). Catalysed by succinate-semialdehyde dehydrogenase / glutarate-semialdehyde dehydrogenase: gabD (WV31_17475). Alternatively: Succinate semialdehyde + NADP+ + H2O <=> Succinate + NADPH + H+ (R00714, EC 1.2.1.16, 1.2.1.79). Catalysed by succinate-semialdehyde dehydrogenase / glutarate-semialdehyde dehydrogenase: gabD.

[Reaction sequence 2 (genes listed for only part of it)]
(1) Acetyl-CoA <=> Acetoacetyl-CoA. 2 Acetyl-CoA <=> CoA + Acetoacetyl-CoA (R00238, EC 2.3.1.9). Catalysed by acetyl-CoA C-acetyltransferase: WV31_01210, WV31_16405.
(2) Acetoacetyl-CoA + Acetyl-CoA => (S)-3-Hydroxy-3-methylglutaryl-CoA. Reaction R01978. No gene is listed for this step.
(3) (S)-3-Hydroxy-3-methylglutaryl-CoA => Acetoacetate + Acetyl-CoA. (S)-3-Hydroxy-3-methylglutaryl-CoA <=> Acetyl-CoA + Acetoacetate (R01360, EC 4.1.3.4). Catalysed by hydroxymethylglutaryl-CoA lyase: WV31_02760.
(4) Acetoacetate <=> (R)-3-Hydroxybutanoate. (R)-3-Hydroxybutanoate + NAD+ <=> Acetoacetate + NADH + H+ (R01361, EC 1.1.1.30). Catalysed by 3-hydroxybutyrate dehydrogenase: WV31_05870.
(5) From the product of step 3: Acetoacetate => Acetone. Reaction R01366. No gene is listed for this step.

[Further reactions]
- Acetoacetate => Acetoacetyl-CoA. ATP + Acetoacetate + CoA <=> AMP + Diphosphate + Acetoacetyl-CoA (R01357, EC 6.2.1.16). Catalysed by acetoacetyl-CoA synthetase: WV31_03610.
- Succinate <=> Fumarate. Quinone + Succinate <=> Hydroquinone + Fumarate (R02164, EC 1.3.5.1). Catalysed by succinate dehydrogenase flavoprotein subunit: WV31_15095; succinate dehydrogenase iron-sulfur subunit: WV31_15090; succinate dehydrogenase cytochrome b subunit: WV31_15105; succinate dehydrogenase membrane anchor subunit: WV31_15100.
- Pyruvate => (S)-2-Acetolactate. (S)-2-Acetolactate + CO2 <=> 2 Pyruvate (R00226, EC 2.2.1.6). Catalysed by acetolactate synthase I/II/III large subunit: WV31_00935, WV31_06710; acetolactate synthase I/III small subunit: WV31_00940.
- Pyruvate => Acetyl-CoA. 2 Reduced ferredoxin + Acetyl-CoA + CO2 + 2 H+ <=> 2 Oxidized ferredoxin + Pyruvate + CoA (R01196, EC 1.2.7.1, 1.2.7.11). Catalysed by 2-oxoglutarate/2-oxoacid ferredoxin oxidoreductase subunit alpha: WV31_08580; 2-oxoglutarate/2-oxoacid ferredoxin oxidoreductase subunit beta: WV31_08575; pyruvate-ferredoxin/flavodoxin oxidoreductase: WV31_20030.
- Butanoyl-CoA => Crotonoyl-CoA. Butanoyl-CoA + FAD <=> FADH2 + Crotonoyl-CoA (R01175, EC 1.3.8.1). Catalysed by butyryl-CoA dehydrogenase: WV31_16400.
- Crotonoyl-CoA <=> (S)-3-Hydroxybutanoyl-CoA. (S)-3-Hydroxybutanoyl-CoA <=> Crotonoyl-CoA + H2O (R03026, EC 4.2.1.150, 4.2.1.17). Catalysed by enoyl-CoA hydratase: WV31_02905, WV31_06275; short-chain-enoyl-CoA hydratase: WV31_05990, WV31_06305, WV31_17450.
- (S)-3-Hydroxybutanoyl-CoA <=> Acetoacetyl-CoA. (S)-3-Hydroxybutanoyl-CoA + NAD+ <=> Acetoacetyl-CoA + NADH + H+ (R01975, EC 1.1.1.35). Catalysed by 3-hydroxyacyl-CoA dehydrogenase: WV31_20640.
- (S)-3-Hydroxybutanoyl-CoA <=> Acetoacetyl-CoA. (S)-3-Hydroxybutanoyl-CoA + NADP+ <=> Acetoacetyl-CoA + NADPH + H+ (R01976, EC 1.1.1.157). Catalysed by 3-hydroxybutyryl-CoA dehydrogenase: WV31_06280, WV31_15330.
- (R)-3-Hydroxybutanoyl-CoA <=> Acetoacetyl-CoA. (R)-3-Hydroxybutanoyl-CoA + NADP+ <=> Acetoacetyl-CoA + NADPH + H+ (R01977, EC 1.1.1.36). Catalysed by acetoacetyl-CoA reductase: WV31_01205.
- (R)-3-Hydroxybutanoyl-CoA <=> Crotonoyl-CoA. (R)-3-Hydroxybutanoyl-CoA <=> Crotonoyl-CoA + H2O (R03027, EC 4.2.1.55). Catalysed by 3-hydroxybutyryl-CoA dehydratase: WV31_01260.
- (R)-3-Hydroxybutanoyl-CoA <=> Poly-beta-hydroxybutyrate. n (R)-3-Hydroxybutanoyl-CoA <=> Poly-beta-hydroxybutyrate + n CoA (R04254, EC 2.3.1.304). Catalysed by poly[(R)-3-hydroxyalkanoate] polymerase subunit PhaC: WV31_01215, WV31_16150.
- Poly-beta-hydroxybutyrate <=> (R)-3-((R)-3-Hydroxybutanoyloxy)butanoate. Poly-beta-hydroxybutyrate + H2O <=> Poly[(R)-3-hydroxybutanoate]x + (R)-3-((R)-3-Hydroxybutanoyloxy)butanoate (R05118, EC 3.1.1.75). Catalysed by poly(3-hydroxybutyrate) depolymerase: WV31_03220.

This pathway is Butanoate metabolism - Magnetospirillum sp. ME-1.
KEGG pathway magn00650
Class: Metabolism > Carbohydrate metabolism
